A KEGG organism pathway
Organism: Chryseobacterium rhizoplanae (Prokaryotes > Bacteria > Bacteroidota > Chryseobacterium)
Projected from a reference pathway through KEGG orthologs, so not all of it need apply to this organism.

Reaction sequence 1:
(1) Pyruvate => (S)-2-Acetolactate. (S)-2-Acetolactate + CO2 <=> 2 Pyruvate (R00226, EC 2.2.1.6). Catalysed by acetolactate synthase I/II/III large subunit: ilvB (KB553_22490); acetolactate synthase I/III small subunit: KB553_22495.
(2) (S)-2-Acetolactate <=> 3-Hydroxy-3-methyl-2-oxobutanoic acid (R05071, EC 1.1.1.86). Catalysed by ketol-acid reductoisomerase: ilvC (KB553_22500).
(3) 3-Hydroxy-3-methyl-2-oxobutanoic acid => (R)-2,3-Dihydroxy-3-methylbutanoate. (R)-2,3-Dihydroxy-3-methylbutanoate + NADP+ <=> 3-Hydroxy-3-methyl-2-oxobutanoic acid + NADPH + H+ (R04440, EC 1.1.1.86). Catalysed by ketol-acid reductoisomerase: ilvC.
- Alternative to steps 2-3: (S)-2-Acetolactate => (R)-2,3-Dihydroxy-3-methylbutanoate. (R)-2,3-Dihydroxy-3-methylbutanoate + NADP+ <=> (S)-2-Acetolactate + NADPH + H+ (R04439, EC 1.1.1.86). Catalysed by ketol-acid reductoisomerase: ilvC.
(4) (R)-2,3-Dihydroxy-3-methylbutanoate => 3-Methyl-2-oxobutanoic acid. (R)-2,3-Dihydroxy-3-methylbutanoate <=> 3-Methyl-2-oxobutanoic acid + H2O (R04441, EC 4.2.1.9). Catalysed by dihydroxy-acid dehydratase: ilvD (KB553_22485).
(5) 3-Methyl-2-oxobutanoic acid <=> L-Valine. L-Valine + 2-Oxoglutarate <=> 3-Methyl-2-oxobutanoic acid + L-Glutamate (R01214, EC 2.6.1.42). Catalysed by branched-chain amino acid aminotransferase: KB553_01980, ilvE (KB553_22480).
(6) New starting compound: 2-Oxobutanoate => (S)-2-Aceto-2-hydroxybutanoate. Pyruvate + 2-Oxobutanoate <=> (S)-2-Aceto-2-hydroxybutanoate + CO2 (R08648, EC 2.2.1.6). Catalysed by acetolactate synthase I/II/III large subunit: ilvB; acetolactate synthase I/III small subunit: KB553_22495.
(7) (S)-2-Aceto-2-hydroxybutanoate <=> (R)-3-Hydroxy-3-methyl-2-oxopentanoate (R05069, EC 1.1.1.86). Catalysed by ketol-acid reductoisomerase: ilvC.
(8) (R)-3-Hydroxy-3-methyl-2-oxopentanoate => (R)-2,3-Dihydroxy-3-methylpentanoate. (R)-2,3-Dihydroxy-3-methylpentanoate + NADP+ <=> (R)-3-Hydroxy-3-methyl-2-oxopentanoate + NADPH + H+ (R05068, EC 1.1.1.86). Catalysed by ketol-acid reductoisomerase: ilvC.
(9) (R)-2,3-Dihydroxy-3-methylpentanoate => (S)-3-Methyl-2-oxopentanoic acid. (R)-2,3-Dihydroxy-3-methylpentanoate <=> (S)-3-Methyl-2-oxopentanoic acid + H2O (R05070, EC 4.2.1.9). Catalysed by dihydroxy-acid dehydratase: ilvD.
(10) (S)-3-Methyl-2-oxopentanoic acid <=> L-Isoleucine. L-Isoleucine + 2-Oxoglutarate <=> (S)-3-Methyl-2-oxopentanoic acid + L-Glutamate (R02199, EC 2.6.1.42). Catalysed by branched-chain amino acid aminotransferase: KB553_01980, ilvE.

Reaction sequence 2:
(1) Oxaloacetate + Acetyl-CoA => Citrate. Citrate + CoA <=> Acetyl-CoA + H2O + Oxaloacetate (R00351, EC 2.3.3.1). Catalysed by citrate synthase: KB553_18260.
(2) Citrate => Isocitrate. Citrate <=> cis-Aconitate + H2O (R01325, EC 4.2.1.3). Catalysed by aconitate hydratase: KB553_13945; aconitate hydratase 2 / 2-methylisocitrate dehydratase: KB553_13940. Then: Isocitrate <=> cis-Aconitate + H2O (R01900, EC 4.2.1.3). Catalysed by aconitate hydratase: KB553_13945; aconitate hydratase 2 / 2-methylisocitrate dehydratase: KB553_13940. Alternatively: Citrate <=> Isocitrate (R01324, EC 4.2.1.3). Catalysed by aconitate hydratase: KB553_13945; aconitate hydratase 2 / 2-methylisocitrate dehydratase: KB553_13940.
(3) Isocitrate => 2-Oxoglutarate. Isocitrate + NADP+ <=> Oxalosuccinate + NADPH + H+ (R01899, EC 1.1.1.42). Catalysed by isocitrate dehydrogenase: KB553_05915. Then: Oxalosuccinate <=> 2-Oxoglutarate + CO2 (R00268, EC 1.1.1.42). Catalysed by isocitrate dehydrogenase: KB553_05915. Alternatively: Isocitrate + NADP+ <=> 2-Oxoglutarate + CO2 + NADPH + H+ (R00267, EC 1.1.1.42). Catalysed by isocitrate dehydrogenase: KB553_05915.

Reaction sequence 3:
(1) 3-Methyl-2-oxobutanoic acid + Acetyl-CoA => alpha-Isopropylmalate. alpha-Isopropylmalate + CoA <=> Acetyl-CoA + 3-Methyl-2-oxobutanoic acid + H2O (R01213, EC 2.3.3.13). Catalysed by 2-isopropylmalate synthase: KB553_03335.
(2) alpha-Isopropylmalate => (2R,3S)-3-Isopropylmalate. alpha-Isopropylmalate <=> 2-Isopropylmaleate + H2O (R03968, EC 4.2.1.33). Catalysed by 3-isopropylmalate/(R)-2-methylmalate dehydratase large subunit: leuC (KB553_03340); 3-isopropylmalate/(R)-2-methylmalate dehydratase small subunit: leuD (KB553_03345). Then: (2R,3S)-3-Isopropylmalate <=> 2-Isopropylmaleate + H2O (R04001, EC 4.2.1.33). Catalysed by 3-isopropylmalate/(R)-2-methylmalate dehydratase large subunit: leuC; 3-isopropylmalate/(R)-2-methylmalate dehydratase small subunit: leuD.
(3) (2R,3S)-3-Isopropylmalate => 4-Methyl-2-oxopentanoate. (2R,3S)-3-Isopropylmalate + NAD+ <=> (2S)-2-Isopropyl-3-oxosuccinate + NADH + H+ (R04426, EC 1.1.1.85). Catalysed by 3-isopropylmalate dehydrogenase: leuB (KB553_03350). Then: 4-Methyl-2-oxopentanoate + CO2 <=> (2S)-2-Isopropyl-3-oxosuccinate (R01652). Non-enzymatic.

Reaction sequence 4 (genes listed for only part of it):
(1) L-Glutamate => N-Acetyl-L-glutamate. Reaction R00259. No gene is listed for this step.
(2) N-Acetyl-L-glutamate => N-Acetyl-L-glutamate 5-phosphate. ATP + N-Acetyl-L-glutamate <=> ADP + N-Acetyl-L-glutamate 5-phosphate (R02649, EC 2.7.2.8). Catalysed by acetylglutamate kinase: argB (KB553_00480).
(3) N-Acetyl-L-glutamate 5-phosphate => N-Acetyl-L-glutamate 5-semialdehyde. N-Acetyl-L-glutamate 5-semialdehyde + Orthophosphate + NADP+ <=> N-Acetyl-L-glutamate 5-phosphate + NADPH + H+ (R03443, EC 1.2.1.38). Catalysed by N-acetyl-gamma-glutamyl-phosphate reductase: argC (KB553_00465).
(4) N-Acetyl-L-glutamate 5-semialdehyde => N-Acetylornithine. N-Acetylornithine + 2-Oxoglutarate <=> N-Acetyl-L-glutamate 5-semialdehyde + L-Glutamate (R02283, EC 2.6.1.11). Catalysed by acetylornithine/N-succinyldiaminopimelate aminotransferase: KB553_00470, KB553_10815.
(5) N-Acetylornithine => L-Ornithine. N-Acetylornithine + H2O <=> Acetate + L-Ornithine (R00669, EC 3.5.1.16). Catalysed by acetylornithine deacetylase: KB553_00485.

Reaction sequence 5 (genes listed for only part of it):
(1) Pyruvate => (R)-2-Methylmalate. Reaction R07399. No gene is listed for this step.
(2) (R)-2-Methylmalate => 2-Methylmaleate. (R)-2-Methylmalate <=> 2-Methylmaleate + H2O (R03896, EC 4.2.1.35). Catalysed by 3-isopropylmalate/(R)-2-methylmalate dehydratase large subunit: leuC; 3-isopropylmalate/(R)-2-methylmalate dehydratase small subunit: leuD.
(3) 2-Methylmaleate => D-erythro-3-Methylmalate. 2-Methylmaleate + H2O <=> D-erythro-3-Methylmalate (R03898, EC 4.2.1.35). Catalysed by 3-isopropylmalate/(R)-2-methylmalate dehydratase large subunit: leuC; 3-isopropylmalate/(R)-2-methylmalate dehydratase small subunit: leuD.
(4) D-erythro-3-Methylmalate => 2-Oxobutanoate. 2-Oxobutanoate + CO2 + NADH + H+ <=> D-erythro-3-Methylmalate + NAD+ (R00994, EC 1.1.1.85). Catalysed by 3-isopropylmalate dehydrogenase: leuB.

Further reactions:
- L-Aspartate => 4-Phospho-L-aspartate. ATP + L-Aspartate <=> ADP + 4-Phospho-L-aspartate (R00480, EC 2.7.2.4). Catalysed by aspartate kinase: KB553_01555, KB553_08290.
- 4-Phospho-L-aspartate => L-Aspartate 4-semialdehyde. L-Aspartate 4-semialdehyde + Orthophosphate + NADP+ <=> 4-Phospho-L-aspartate + NADPH + H+ (R02291, EC 1.2.1.11). Catalysed by aspartate-semialdehyde dehydrogenase: KB553_17295.
- Links 2-Oxoglutarate + L-Phenylalanine and L-Glutamate + Phenylpyruvate. L-Phenylalanine + 2-Oxoglutarate <=> Phenylpyruvate + L-Glutamate (R00694, EC 2.6.1.1). Catalysed by aspartate aminotransferase: KB553_02075, KB553_04365, KB553_11175.
- Links 2-Oxoglutarate + L-Tyrosine and L-Glutamate + 3-(4-Hydroxyphenyl)pyruvate. L-Tyrosine + 2-Oxoglutarate <=> 3-(4-Hydroxyphenyl)pyruvate + L-Glutamate (R00734, EC 2.6.1.1). Catalysed by aspartate aminotransferase: KB553_02075, KB553_04365, KB553_11175.
- 2-Oxoglutarate => Succinyl-CoA. 2-Oxoglutarate + CoA + NAD+ <=> Succinyl-CoA + CO2 + NADH + H+ (R08549, EC 1.2.1.105). Catalysed by 2-oxoglutarate dehydrogenase E1 component: KB553_04795; dihydrolipoyl dehydrogenase: lpdA (KB553_05070), lpdA (KB553_06925); 2-oxoglutarate dehydrogenase E2 component (dihydrolipoamide succinyltransferase): KB553_04700, odhB (KB553_04790).
- 2-Oxoadipate => Glutaryl-CoA. 2-Oxoadipate + CoA + NAD+ <=> Glutaryl-CoA + CO2 + NADH + H+ (R01933, EC 1.2.1.-). Catalysed by dihydrolipoyl dehydrogenase: lpdA; 2-oxoglutarate dehydrogenase E2 component (dihydrolipoamide succinyltransferase): KB553_04700, odhB.
- Pyruvate => Acetyl-CoA. Pyruvate + CoA + NAD+ <=> Acetyl-CoA + CO2 + NADH + H+ (R00209, EC 1.2.1.104). Catalysed by pyruvate dehydrogenase E1 component subunit alpha: pdhA (KB553_02380); pyruvate dehydrogenase E1 component subunit beta: KB553_10850; dihydrolipoyl dehydrogenase: lpdA; pyruvate dehydrogenase E2 component (dihydrolipoyllysine-residue acetyltransferase): KB553_02385.
- 3-Methyl-2-oxobutanoic acid => 2-Methylpropanoyl-CoA. 3-Methyl-2-oxobutanoic acid + CoA + NAD+ <=> 2-Methylpropanoyl-CoA + CO2 + NADH + H+ (R01210, EC 1.2.1.25). Catalysed by dihydrolipoyl dehydrogenase: lpdA; 2-oxoisovalerate dehydrogenase E1 component: KB553_22675.
- 2-Oxobutanoate <=> (S)-2-Aminobutanoate. (S)-2-Aminobutanoate + 2-Oxoglutarate <=> 2-Oxobutanoate + L-Glutamate (R10991, EC 2.6.1.42). Catalysed by branched-chain amino acid aminotransferase: KB553_01980, ilvE.
- (S)-3-Methyl-2-oxopentanoic acid => (S)-2-Methylbutanoyl-CoA. (S)-3-Methyl-2-oxopentanoic acid + CoA + NAD+ <=> (S)-2-Methylbutanoyl-CoA + CO2 + NADH + H+ (R03171, EC 1.2.1.25). Catalysed by dihydrolipoyl dehydrogenase: lpdA; 2-oxoisovalerate dehydrogenase E1 component: KB553_22675.
- Oxaloacetate <=> L-Aspartate. L-Aspartate + 2-Oxoglutarate <=> Oxaloacetate + L-Glutamate (R00355, EC 2.6.1.1). Catalysed by aspartate aminotransferase: KB553_02075, KB553_04365, KB553_11175.
- alpha-Isopropylmalate => (2R,3S)-3-Isopropylmalate. (2R,3S)-3-Isopropylmalate <=> alpha-Isopropylmalate (R10170, EC 4.2.1.33). Catalysed by 3-isopropylmalate/(R)-2-methylmalate dehydratase large subunit: leuC; 3-isopropylmalate/(R)-2-methylmalate dehydratase small subunit: leuD.
- (2R,3S)-3-Isopropylmalate => 4-Methyl-2-oxopentanoate. (2R,3S)-3-Isopropylmalate + NAD+ <=> 4-Methyl-2-oxopentanoate + CO2 + NADH + H+ (R10052, EC 1.1.1.85). Catalysed by 3-isopropylmalate dehydrogenase: leuB.
- 4-Methyl-2-oxopentanoate <=> L-Leucine. L-Leucine + 2-Oxoglutarate <=> 4-Methyl-2-oxopentanoate + L-Glutamate (R01090, EC 2.6.1.42). Catalysed by branched-chain amino acid aminotransferase: KB553_01980, ilvE.
- 4-Methyl-2-oxopentanoate => 3-Methylbutanoyl-CoA. 4-Methyl-2-oxopentanoate + CoA + NAD+ <=> 3-Methylbutanoyl-CoA + CO2 + NADH + H+ (R01651, EC 1.2.1.25). Catalysed by dihydrolipoyl dehydrogenase: lpdA; 2-oxoisovalerate dehydrogenase E1 component: KB553_22675.
- 2-(2'-Methylthio)ethylmalic acid <=> 3-(2'-Methylthio)ethylmalic acid (R08620, EC 4.2.1.170). Catalysed by 3-isopropylmalate/(R)-2-methylmalate dehydratase large subunit: leuC.
- Links 2-Oxo-5-methylthiopentanoic acid and Homomethionine. 2-Oxo-5-methylthiopentanoic acid + L-Amino acid <=> Homomethionine + 2-Oxo acid (R08622, EC 2.6.1.-). Catalysed by branched-chain amino acid aminotransferase: KB553_01980, ilvE.
- 2-(3'-Methylthio)propylmalic acid <=> 3-(3'-Methylthio)propylmalic acid (R08624, EC 4.2.1.170). Catalysed by 3-isopropylmalate/(R)-2-methylmalate dehydratase large subunit: leuC.
- Links 2-Oxo-6-methylthiohexanoic acid and Dihomomethionine. 2-Oxo-6-methylthiohexanoic acid + L-Amino acid <=> Dihomomethionine + 2-Oxo acid (R08626, EC 2.6.1.-). Catalysed by branched-chain amino acid aminotransferase: KB553_01980, ilvE.
- 2-(4'-Methylthio)butylmalic acid <=> 3-(4'-Methylthio)butylmalic acid (R08628, EC 4.2.1.170). Catalysed by 3-isopropylmalate/(R)-2-methylmalate dehydratase large subunit: leuC.
- 2-(5'-Methylthio)pentylmalic acid <=> 3-(5'-Methylthio)pentylmalic acid (R08634, EC 4.2.1.170). Catalysed by 3-isopropylmalate/(R)-2-methylmalate dehydratase large subunit: leuC.
- 2-(6'-Methylthio)hexylmalic acid <=> 3-(6'-Methylthio)hexylmalic acid (R08641, EC 4.2.1.170). Catalysed by 3-isopropylmalate/(R)-2-methylmalate dehydratase large subunit: leuC.
- 2-(7'-Methylthio)heptylmalic acid <=> 3-(7'-Methylthio)heptylmalic acid (R08645, EC 4.2.1.170). Catalysed by 3-isopropylmalate/(R)-2-methylmalate dehydratase large subunit: leuC.

This pathway is 2-Oxocarboxylic acid metabolism - Chryseobacterium rhizoplanae.
KEGG pathway crhi01210
Class: Pathway map

Modules complete in this genome:
- Valine/isoleucine biosynthesis, pyruvate => valine / 2-oxobutanoate => isoleucine (M00019)
- Citrate cycle, first carbon oxidation, oxaloacetate => 2-oxoglutarate (M00010)
- Citrate cycle, second carbon oxidation, 2-oxoglutarate => oxaloacetate (M00011)
- Leucine biosynthesis, 2-oxoisovalerate => 2-oxoisocaproate (M00432)
- Pyruvate oxidation, pyruvate => acetyl-CoA (M00307)
